Path2Models BMID000000142643: Pyruvate metabolism
Organism: Nostoc sp. (strain ATCC 29411 / PCC 7524)
29 reactions and 37 genes.
The model assigns no subsystems; reactions are grouped by the KEGG pathway of their KEGG reaction, so a group may be only a fragment of its pathway. Arrows are two-way because the pipeline did not curate directions.

- acetyl phosphate(2-) + ADP <=> acetate + ATP in the intracellular. ATP:acetate phosphotransferase (EC 2.7.2.1, 2.7.2.15), encoded by Nos7524_5253.
- H(+) + acetate + ATP <=> diphosphate(3-) + acetyl AMP in the intracellular. ATP:acetate adenylyltransferase (EC 6.2.1.1), encoded by Nos7524_2049.
- H(+) + AMP + acetyl-CoA(4-) <=> CoA + acetyl AMP in the intracellular. acetyl adenylate:CoA acetyltransferase (EC 6.2.1.1), encoded by Nos7524_2049.
- acetyl phosphate(2-) + phosphate <=> diphosphate(3-) + acetate in the intracellular. diphosphate:acetate phosphotransferase (EC 2.7.2.12), encoded by Nos7524_5253.
- H2O + acetyl phosphate(2-) <=> H(+) + acetate + phosphate in the intracellular. Acetyl phosphate phosphohydrolase (EC 3.6.1.7), encoded by Nos7524_0362.
- CoA + acetate + ATP <=> acetyl-CoA(4-) + ADP + phosphate in the intracellular. Acetate:CoA ligase (ADP-forming) (EC 6.2.1.13), encoded by Nos7524_2049.
- dihydrolipoylprotein + acetyl-CoA(4-) <=> CoA + [Dihydrolipoyllysine-residue acetyltransferase] S-acetyldihydrolipoyllysine in the intracellular. acetyl-CoA:enzyme N6-(dihydrolipoyl)lysine S-acetyltransferase (EC 2.3.1.12), encoded by Nos7524_0560 or Nos7524_1411 or Nos7524_2564 or Nos7524_3529.
- H(+) + [Dihydrolipoyllysine-residue acetyltransferase] S-acetyldihydrolipoyllysine + Thiamine diphosphate <=> 2-Hydroxyethyl-ThPP + Enzyme N6-(lipoyl)lysine in the intracellular. R03270 (EC 1.2.4.1), encoded by Nos7524_1411 or Nos7524_2564 or Nos7524_0560 or Nos7524_3529.
- H(+) + H(+) + pyruvate + Thiamine diphosphate <=> CO(2) + 2-Hydroxyethyl-ThPP in the intracellular. pyruvate:thiamin diphosphate acetaldehydetransferase (decarboxylating) (EC 1.2.4.1, 2.2.1.6, 4.1.1.1), encoded by Nos7524_1411 or Nos7524_2564 or Nos7524_2749 or Nos7524_3135 or Nos7524_4439 or Nos7524_0560 or Nos7524_3529.
- H(+) + oxaloacetate + phosphate <=> CO(2) + H2O + phosphoenolpyruvate in the intracellular. phosphate:oxaloacetate carboxy-lyase (adding phosphate;phosphoenolpyruvate-forming) (EC 4.1.1.31), encoded by Nos7524_2549.
- NAD(+) + (S)-malate <=> NADH(2-) + CO(2) + pyruvate in the intracellular. (S)-malate:NAD+ oxidoreductase (decarboxylating) (EC 1.1.1.38, 1.1.1.39, 1.1.1.40, 4.1.1.3), encoded by Nos7524_4710.
- H(+) + CO(2) + reduced ferredoxin + acetyl-CoA(4-) <=> CoA + oxidized ferredoxin + pyruvate in the intracellular. pyruvate:ferredoxin 2-oxidoreductase (CoA-acetylating) (EC 1.2.7.-, 1.2.7.1), encoded by Nos7524_0560 or Nos7524_1411 or Nos7524_2564 or Nos7524_3132 or Nos7524_3529 or Nos7524_1840 or Nos7524_2320.
- pyruvate + ATP <=> H(+) + ADP + phosphoenolpyruvate in the intracellular. ATP:pyruvate 2-O-phosphotransferase (EC 2.7.1.40), encoded by Nos7524_1855 or Nos7524_2525 or Nos7524_5250 or Nos7524_3354 or Nos7524_1853 or Nos7524_1876 or Nos7524_2117 or Nos7524_3359.
- H2O + pyruvate + ATP <=> 2 H(+) + AMP + phosphoenolpyruvate + phosphate in the intracellular. ATP:pyruvate,water phosphotransferase (EC 2.7.9.2), encoded by Nos7524_1853 or Nos7524_1876 or Nos7524_2117 or Nos7524_3359 or Nos7524_1855 or Nos7524_2525 or Nos7524_5250.
- pyruvate + ribonucleoside triphosphate <=> ribonucleoside diphosphate + phosphoenolpyruvate in the intracellular. NTP:pyruvate O2-phosphotransferase (EC 2.7.1.40), encoded by Nos7524_1855 or Nos7524_2525 or Nos7524_5250 or Nos7524_1853 or Nos7524_1876 or Nos7524_2117 or Nos7524_3359.
- CO(2) + ADP + phosphoenolpyruvate <=> ATP + oxaloacetate in the intracellular. ATP:oxaloacetate carboxy-lyase (transphosphorylating;phosphoenolpyruvate-forming) (EC 4.1.1.49), encoded by Nos7524_2549.
- H(+) + NADH(2-) + oxaloacetate <=> NAD(+) + (S)-malate in the intracellular. (S)-malate:NAD+ oxidoreductase (EC 1.1.1.299, 1.1.1.37, 1.1.1.38), encoded by Nos7524_4278.
- H(+) + oxaloacetate + NADPH <=> NADP(+) + (S)-malate in the intracellular. (S)-malate:NADP+ oxidoreductase (EC 1.1.1.299, 1.1.1.82), encoded by Nos7524_4278.
- H(+) + NADH(2-) + Enzyme N6-(lipoyl)lysine <=> dihydrolipoylprotein + NAD(+) in the intracellular. enzyme N6-(dihydrolipoyl)lysine:NAD+ oxidoreductase (EC 1.8.1.4), encoded by Nos7524_3529 or Nos7524_0560 or Nos7524_1411 or Nos7524_2564.
- H(+) + NADH(2-) + acetyl-CoA(4-) <=> CoA + acetaldehyde + NAD(+) in the intracellular. acetaldehyde:NAD+ oxidoreductase (CoA-acetylating) (EC 1.2.1.10), encoded by Nos7524_3130.
- H(+) + NADH(2-) + pyruvate <=> (R)-lactate + NAD(+) in the intracellular. (R)-Lactate:NAD+ oxidoreductase (EC 1.1.1.28), encoded by Nos7524_3709.
- H(+) + oxaloacetate + GTP <=> CO(2) + GDP(2-) + phosphoenolpyruvate in the intracellular. GTP:oxaloacetate carboxy-lyase (adding GTP;phosphoenolpyruvate-forming) (EC 4.1.1.32), encoded by Nos7524_2549.
- H(+) + CO(2) + phosphoenolpyruvate + IDP <=> ITP(3-) + oxaloacetate in the intracellular. ITP:oxaloacetate carboxy-lyase (adding ITP; phosphoenolpyruvate-forming) (EC 4.1.1.32, 4.1.1.49), encoded by Nos7524_2549.
- CoA + pyruvate <=> acetyl-CoA(4-) + formate in the intracellular. Acetyl-CoA:formate C-acetyltransferase (EC 1.97.1.4, 2.3.1.54), encoded by Nos7524_3132 or Nos7524_0560 or Nos7524_1411 or Nos7524_2564 or Nos7524_3529.
- H2O + acetyl-CoA(4-) + 3-methyl-2-oxobutanoate <=> H(+) + CoA + (2S)-2-isopropylmalate(2-) in the intracellular. acetyl-CoA:3-methyl-2-oxobutanoate C-acetyltransferase (thioester-hydrolysing, carboxymethyl-forming) (EC 2.3.3.13, 4.1.3.12), encoded by Nos7524_1588 or Nos7524_4386.
- H2O + 2-oxoglutarate + acetyl-CoA(4-) <=> H(+) + (2R)-homocitrate + CoA in the intracellular. acetyl-CoA:2-oxoglutarate C-acetyltransferase (thioester-hydrolysing, carboxymethyl forming) (EC 2.3.3.14, 4.1.3.21), encoded by Nos7524_2286 or Nos7524_5258.
- H(+) + malonyl-CoA(5-) + ADP + phosphate <=> acetyl-CoA(4-) + ATP + bicarbonate in the intracellular. Acetyl-CoA:carbon-dioxide ligase (ADP-forming) (EC 6.4.1.2), encoded by Nos7524_0646 or Nos7524_3657 or Nos7524_4306 or Nos7524_5278.
- methylglyoxal + glutathione <=> (R)-S-lactoylglutathionate(1-) in the intracellular. (R)-S-Lactoylglutathione methylglyoxal-lyase (isomerizing) (EC 4.4.1.5), encoded by Nos7524_5220.
- succinate(2-) + Ubiquinone <=> Ubiquinol + fumarate(2-) in the intracellular. Succinate:ubiquinone oxidoreductase (EC 1.3.5.1), encoded by Nos7524_3664 or Nos7524_5526.